A KEGG organism pathway
Organism: Drepanopeziza brunnea (Eukaryotes > Fungi > Ascomycetes > Leotiomycetes) (part 4 of 10)
Projected from a reference pathway through KEGG orthologs, so not all of it need apply to this organism.

Reaction sequence 59 (genes listed for only part of it):
(11) (S)-3-Hydroxydodecanoyl-CoA <=> 3-Oxododecanoyl-CoA. Reaction R04741. No gene is listed for this step.
(12) 3-Oxododecanoyl-CoA <=> Decanoyl-CoA + Acetyl-CoA. Decanoyl-CoA + Acetyl-CoA <=> CoA + 3-Oxododecanoyl-CoA (R04742, EC 2.3.1.16). Catalysed by acetyl-CoA acyltransferase 1: MBM_00282, MBM_01775, MBM_02053, MBM_05358.
(13) Decanoyl-CoA <=> trans-Dec-2-enoyl-CoA. Decanoyl-CoA + FAD <=> trans-Dec-2-enoyl-CoA + FADH2 (R04754, EC 1.3.3.6, 1.3.8.7). Catalysed by acyl-CoA oxidase: MBM_00470; acyl-CoA dehydrogenase: MBM_03657, MBM_04180.
(14) trans-Dec-2-enoyl-CoA <=> (S)-Hydroxydecanoyl-CoA. (S)-Hydroxydecanoyl-CoA <=> trans-Dec-2-enoyl-CoA + H2O (R04744, EC 4.2.1.17). Catalysed by enoyl-CoA hydratase: MBM_08197.
(15) (S)-Hydroxydecanoyl-CoA <=> 3-Oxodecanoyl-CoA. Reaction R04743. No gene is listed for this step.
(16) 3-Oxodecanoyl-CoA <=> Octanoyl-CoA + Acetyl-CoA. Octanoyl-CoA + Acetyl-CoA <=> CoA + 3-Oxodecanoyl-CoA (R03778, EC 2.3.1.16). Catalysed by acetyl-CoA acyltransferase 1: MBM_00282, MBM_01775, MBM_02053, MBM_05358.
(17) Octanoyl-CoA <=> trans-Oct-2-enoyl-CoA. Octanoyl-CoA + FAD <=> trans-Oct-2-enoyl-CoA + FADH2 (R03777, EC 1.3.3.6, 1.3.8.7). Catalysed by acyl-CoA oxidase: MBM_00470; acyl-CoA dehydrogenase: MBM_03657, MBM_04180.
(18) trans-Oct-2-enoyl-CoA <=> (S)-3-Hydroxyoctanoyl-CoA. (S)-3-Hydroxyoctanoyl-CoA <=> trans-Oct-2-enoyl-CoA + H2O (R04746, EC 4.2.1.17). Catalysed by enoyl-CoA hydratase: MBM_08197.
(19) (S)-3-Hydroxyoctanoyl-CoA <=> 3-Oxooctanoyl-CoA. Reaction R04745. No gene is listed for this step.
(20) 3-Oxooctanoyl-CoA <=> Hexanoyl-CoA + Acetyl-CoA. Hexanoyl-CoA + Acetyl-CoA <=> CoA + 3-Oxooctanoyl-CoA (R04747, EC 2.3.1.16). Catalysed by acetyl-CoA acyltransferase 1: MBM_00282, MBM_01775, MBM_02053, MBM_05358.
(21) Hexanoyl-CoA <=> trans-Hex-2-enoyl-CoA. Hexanoyl-CoA + FAD <=> trans-Hex-2-enoyl-CoA + FADH2 (R04751, EC 1.3.3.6, 1.3.8.5, 1.3.8.7). Catalysed by acyl-CoA oxidase: MBM_00470; acyl-CoA dehydrogenase: MBM_03657, MBM_04180; short-chain 2-methylacyl-CoA dehydrogenase: MBM_00834.
(22) trans-Hex-2-enoyl-CoA <=> (S)-Hydroxyhexanoyl-CoA. (S)-Hydroxyhexanoyl-CoA <=> trans-Hex-2-enoyl-CoA + H2O (R04749, EC 4.2.1.17). Catalysed by enoyl-CoA hydratase: MBM_08197.
(23) (S)-Hydroxyhexanoyl-CoA <=> 3-Oxohexanoyl-CoA. Reaction R04748. No gene is listed for this step.
(24) 3-Oxohexanoyl-CoA <=> Butanoyl-CoA + Acetyl-CoA. Acetyl-CoA + Butanoyl-CoA <=> CoA + 3-Oxohexanoyl-CoA (R01177, EC 2.3.1.16, 2.3.1.9). Catalysed by acetyl-CoA C-acetyltransferase: MBM_01634, MBM_03426; acetyl-CoA acyltransferase 1: MBM_00282, MBM_01775, MBM_02053, MBM_05358.
(25) Butanoyl-CoA <=> Crotonoyl-CoA. Butanoyl-CoA + FAD <=> FADH2 + Crotonoyl-CoA (R01175, EC 1.3.3.6, 1.3.8.7). Catalysed by acyl-CoA oxidase: MBM_00470; acyl-CoA dehydrogenase: MBM_03657, MBM_04180; short-chain 2-methylacyl-CoA dehydrogenase: MBM_00834.
(26) Crotonoyl-CoA <=> (S)-3-Hydroxybutanoyl-CoA. (S)-3-Hydroxybutanoyl-CoA <=> Crotonoyl-CoA + H2O (R03026, EC 4.2.1.17). Catalysed by enoyl-CoA hydratase: MBM_08197.
(27) (S)-3-Hydroxybutanoyl-CoA <=> Acetoacetyl-CoA. Reaction R01975. No gene is listed for this step.
(28) Acetoacetyl-CoA <=> Acetyl-CoA. Reaction R00238 (MBM_01634, MBM_03426, MBM_00282, MBM_01775, MBM_02053, MBM_05358), as in step 1 of reaction sequence 17.

Reaction sequence 60 (genes listed for only part of it):
(1) trans,trans-Farnesyl diphosphate <=> Presqualene diphosphate. Reaction R00702 (MBM_09225), as in step 1 of reaction sequence 2.
(2) Presqualene diphosphate <=> Squalene. Reaction R02872 (MBM_09225), as in step 2 of reaction sequence 2.
(3) Squalene <=> (S)-2,3-Epoxysqualene. Reaction R02874 (MBM_00629), as in step 3 of reaction sequence 2.
(4) (S)-2,3-Epoxysqualene <=> Lanosterol. Reaction R03199 (MBM_02694), as in step 4 of reaction sequence 2.
(5) Lanosterol <=> 4,4-Dimethyl-5alpha-cholesta-8,14,24-trien-3beta-ol. Reaction R05640 (MBM_02571), as in step 5 of reaction sequence 2.
(6) 4,4-Dimethyl-5alpha-cholesta-8,14,24-trien-3beta-ol <=> 14-Demethyllanosterol. Reaction R05639 (MBM_02146), as in step 6 of reaction sequence 2.
(7) 14-Demethyllanosterol <=> 4alpha-Methylzymosterol-4-carboxylate. Reaction R07509 (MBM_00630), as in step 7 of reaction sequence 2.
(8) 4alpha-Methylzymosterol-4-carboxylate <=> 3-Keto-4-methylzymosterol. Reaction R07494 (MBM_00113), as in step 8 of reaction sequence 2.
(9) 3-Keto-4-methylzymosterol <=> 4alpha-Methylzymosterol. Reaction R07495 (MBM_01041), as in step 9 of reaction sequence 2.
(10) 4alpha-Methylzymosterol <=> 4alpha-Carboxy-5alpha-cholesta-8,24-dien-3beta-ol. Reaction R12403 (MBM_00630), as in step 10 of reaction sequence 2.
(11) 4alpha-Carboxy-5alpha-cholesta-8,24-dien-3beta-ol <=> Zymosterone. Reaction R12404 (MBM_00113), as in step 11 of reaction sequence 2.
(12) Zymosterone <=> Zymosterol. Reaction R12405 (MBM_01041), as in step 12 of reaction sequence 2.
(13) Zymosterol <=> 5alpha-Cholest-8-en-3beta-ol. Zymosterol + NADPH + H+ <=> 5alpha-Cholest-8-en-3beta-ol + NADP+ (R07498, EC 1.3.1.72). Catalysed by Delta24-sterol reductase: MBM_00612, MBM_03745.
(14) 5alpha-Cholest-8-en-3beta-ol <=> Lathosterol. Lathosterol <=> 5alpha-Cholest-8-en-3beta-ol (R03353, EC 5.3.3.5). Catalysed by cholestenol Delta-isomerase: MBM_00983, MBM_06609.
(15) Lathosterol <=> 7-Dehydrocholesterol. Lathosterol + 2 Ferrocytochrome b5 + Oxygen + 2 H+ <=> 7-Dehydrocholesterol + 2 Ferricytochrome b5 + 2 H2O (R07215, EC 1.14.19.20). Catalysed by Delta7-sterol 5-desaturase: MBM_05730.
(16) 7-Dehydrocholesterol <=> Cholesterol. Reaction R01451 or R01456. No gene is listed for this step.

Reaction sequence 61 (genes listed for only part of it):
(1) Dolichyl phosphate <=> N-Acetyl-D-glucosaminyldiphosphodolichol. UDP-N-acetyl-alpha-D-glucosamine + Dolichyl phosphate <=> UMP + N-Acetyl-D-glucosaminyldiphosphodolichol (R05969, EC 2.7.8.15). Catalysed by UDP-N-acetylglucosamine--dolichyl-phosphate N-acetylglucosaminephosphotransferase: MBM_06611.
(2) N-Acetyl-D-glucosaminyldiphosphodolichol <=> N,N'-Chitobiosyldiphosphodolichol. UDP-N-acetyl-D-glucosamine + N-Acetyl-D-glucosaminyldiphosphodolichol <=> UDP + N,N'-Chitobiosyldiphosphodolichol (R05970, EC 2.4.1.141). Catalysed by beta-1,4-N-acetylglucosaminyltransferase: MBM_07143; beta-1,4-N-acetylglucosaminyltransferase: MBM_08021.
(3) N,N'-Chitobiosyldiphosphodolichol <=> (GlcNAc)2 (Man)1 (PP-Dol)1. GDP-D-mannose + N,N'-Chitobiosyldiphosphodolichol <=> GDP + G00003 (R05972, EC 2.4.1.142). Catalysed by beta-1,4-mannosyltransferase: MBM_01584.
(4) (GlcNAc)2 (Man)1 (PP-Dol)1 <=> (GlcNAc)2 (Man)2 (PP-Dol)1. GDP-D-mannose + G00003 <=> GDP + G00004 (R05973, EC 2.4.1.132). Catalysed by alpha-1,3/alpha-1,6-mannosyltransferase: MBM_06396.
(5) (GlcNAc)2 (Man)2 (PP-Dol)1 <=> (GlcNAc)2 (Man)3 (PP-Dol)1. GDP-D-mannose + G00004 <=> GDP + G00005 (R06238, EC 2.4.1.257). Catalysed by alpha-1,3/alpha-1,6-mannosyltransferase: MBM_06396.
(6) (GlcNAc)2 (Man)3 (PP-Dol)1 <=> (GlcNAc)2 (Man)4 (PP-Dol)1. G00005 + GDP-D-mannose <=> G10526 + GDP (R06127, EC 2.4.1.131). Catalysed by alpha-1,2-mannosyltransferase: MBM_04997.
(7) (GlcNAc)2 (Man)4 (PP-Dol)1 <=> (GlcNAc)2 (Man)5 (PP-Dol)1. G10526 + GDP-D-mannose <=> G00006 + GDP (R06128, EC 2.4.1.131). Catalysed by alpha-1,2-mannosyltransferase: MBM_04997.
(8) (GlcNAc)2 (Man)5 (PP-Dol)1 <=> (GlcNAc)2 (Man)6 (PP-Dol)1. Dolichyl phosphate D-mannose + G00006 <=> Dolichyl phosphate + G10595 (R06258, EC 2.4.1.258). Catalysed by alpha-1,3-mannosyltransferase: MBM_00831.
(9) (GlcNAc)2 (Man)6 (PP-Dol)1 <=> (GlcNAc)2 (Man)7 (PP-Dol)1. Dolichyl phosphate D-mannose + G10595 <=> Dolichyl phosphate + G10596 (R06259, EC 2.4.1.259). Catalysed by alpha-1,2-mannosyltransferase: MBM_02909.
(10) (GlcNAc)2 (Man)7 (PP-Dol)1 <=> (GlcNAc)2 (Man)8 (PP-Dol)1. Dolichyl phosphate D-mannose + G10596 <=> Dolichyl phosphate + G10597 (R06260, EC 2.4.1.260). Catalysed by alpha-1,6-mannosyltransferase: MBM_02529.
(11) (GlcNAc)2 (Man)8 (PP-Dol)1 <=> (GlcNAc)2 (Man)9 (PP-Dol)1. Dolichyl phosphate D-mannose + G10597 <=> Dolichyl phosphate + G00007 (R06261, EC 2.4.1.261). Catalysed by alpha-1,2-mannosyltransferase: MBM_02909.
(12) From the substrate of step 1: Dolichyl phosphate <=> Dolichyl beta-D-glucosyl phosphate. UDP-glucose + Dolichyl phosphate <=> UDP + Dolichyl beta-D-glucosyl phosphate (R01005, EC 2.4.1.117). Catalysed by dolichyl-phosphate beta-glucosyltransferase: MBM_00624.
(13) Dolichyl beta-D-glucosyl phosphate + (GlcNAc)2 (Man)9 (PP-Dol)1 <=> (Glc)1 (GlcNAc)2 (Man)9 (PP-Dol)1. Reaction R06262. No gene is listed for this step.
(14) (Glc)1 (GlcNAc)2 (Man)9 (PP-Dol)1 <=> (Glc)2 (GlcNAc)2 (Man)9 (PP-Dol)1. Dolichyl D-glucosyl phosphate + G10598 <=> Dolichyl phosphate + G10599 (R06263, EC 2.4.1.265). Catalysed by alpha-1,3-glucosyltransferase: MBM_03351.
(15) (Glc)2 (GlcNAc)2 (Man)9 (PP-Dol)1 <=> (Glc)3 (GlcNAc)2 (Man)9 (PP-Dol)1. Dolichyl D-glucosyl phosphate + G10599 <=> Dolichyl phosphate + G00008 (R06264, EC 2.4.1.256). Catalysed by alpha-1,2-glucosyltransferase: MBM_06558.

Reaction sequence 62 (genes listed for only part of it):
(1) GTP <=> Formamidopyrimidine nucleoside triphosphate. GTP + H2O <=> Formamidopyrimidine nucleoside triphosphate (R00428, EC 3.5.4.16). Catalysed by GTP cyclohydrolase IA: MBM_02709, MBM_02724.
(2) Formamidopyrimidine nucleoside triphosphate <=> 2,5-Diaminopyrimidine nucleoside triphosphate. Formamidopyrimidine nucleoside triphosphate + H2O <=> 2,5-Diaminopyrimidine nucleoside triphosphate + Formate (R05046, EC 3.5.4.16). Catalysed by GTP cyclohydrolase IA: MBM_02709, MBM_02724.
(3) 2,5-Diaminopyrimidine nucleoside triphosphate <=> 2,5-Diamino-6-(5'-triphosphoryl-3',4'-trihydroxy-2'-oxopentyl)-amino-4-oxopyrimidine (R05048, EC 3.5.4.16). Catalysed by GTP cyclohydrolase IA: MBM_02709, MBM_02724.
(4) 2,5-Diamino-6-(5'-triphosphoryl-3',4'-trihydroxy-2'-oxopentyl)-amino-4-oxopyrimidine <=> 7,8-Dihydroneopterin 3'-triphosphate. 7,8-Dihydroneopterin 3'-triphosphate + H2O <=> 2,5-Diamino-6-(5'-triphosphoryl-3',4'-trihydroxy-2'-oxopentyl)-amino-4-oxopyrimidine (R04639, EC 3.5.4.16). Catalysed by GTP cyclohydrolase IA: MBM_02709, MBM_02724.
(5) 7,8-Dihydroneopterin 3'-triphosphate <=> Dihydroneopterin phosphate. Reaction R04638. No gene is listed for this step.
(6) Dihydroneopterin phosphate <=> 7,8-Dihydroneopterin. Reaction R04621. No gene is listed for this step.
Alternative to steps 5-6: 7,8-Dihydroneopterin 3'-triphosphate <=> 7,8-Dihydroneopterin. 7,8-Dihydroneopterin 3'-triphosphate + 3 H2O <=> 7,8-Dihydroneopterin + 3 Orthophosphate (R04620, EC 3.1.3.1). Catalysed by alkaline phosphatase: MBM_01941, MBM_08920; alkaline phosphatase D: MBM_08511.
(7) 7,8-Dihydroneopterin <=> 6-(Hydroxymethyl)-7,8-dihydropterin. Reaction R03504. No gene is listed for this step.
(8) 6-(Hydroxymethyl)-7,8-dihydropterin <=> 6-Hydroxymethyl-7,8-dihydropterin diphosphate. ATP + 6-(Hydroxymethyl)-7,8-dihydropterin <=> AMP + 6-Hydroxymethyl-7,8-dihydropterin diphosphate (R03503, EC 2.7.6.3). Catalysed by 2-amino-4-hydroxy-6-hydroxymethyldihydropteridine diphosphokinase / dihydropteroate synthase: MBM_06552.
(9) From the product of step 7: 6-(Hydroxymethyl)-7,8-dihydropterin <=> Dihydropteroate. 6-(Hydroxymethyl)-7,8-dihydropterin + 4-Aminobenzoate <=> Dihydropteroate + H2O (R03066, EC 2.5.1.15). Catalysed by 2-amino-4-hydroxy-6-hydroxymethyldihydropteridine diphosphokinase / dihydropteroate synthase: MBM_06552.
(10) From the product of step 8: 6-Hydroxymethyl-7,8-dihydropterin diphosphate <=> Dihydropteroate. 6-Hydroxymethyl-7,8-dihydropterin diphosphate + 4-Aminobenzoate <=> Diphosphate + Dihydropteroate (R03067, EC 2.5.1.15). Catalysed by 2-amino-4-hydroxy-6-hydroxymethyldihydropteridine diphosphokinase / dihydropteroate synthase: MBM_06552.
(11) Dihydropteroate <=> Dihydrofolate. ATP + Dihydropteroate + L-Glutamate <=> ADP + Orthophosphate + Dihydrofolate (R02237, EC 6.3.2.12, 6.3.2.17). Catalysed by folylpolyglutamate synthase: MBM_00937, MBM_04246; dihydrofolate synthase: MBM_05109.
(12) Dihydrofolate <=> Tetrahydrofolate. Tetrahydrofolate + NAD+ <=> Dihydrofolate + NADH + H+ (R00936, EC 1.5.1.3). Catalysed by dihydrofolate reductase: MBM_00385. Alternatively: Tetrahydrofolate + NADP+ <=> Dihydrofolate + NADPH + H+ (R00939, EC 1.5.1.3). Catalysed by dihydrofolate reductase: MBM_00385.

Reaction sequence 63 (genes listed for only part of it):
(1) 5-Phospho-alpha-D-ribose 1-diphosphate <=> 1-(5-Phospho-D-ribosyl)-ATP. 1-(5-Phospho-D-ribosyl)-ATP + Diphosphate <=> ATP + 5-Phospho-alpha-D-ribose 1-diphosphate (R01071, EC 2.4.2.17). Catalysed by ATP phosphoribosyltransferase: MBM_06166.
(2) 1-(5-Phospho-D-ribosyl)-ATP <=> Phosphoribosyl-AMP. 1-(5-Phospho-D-ribosyl)-ATP + H2O <=> Phosphoribosyl-AMP + Diphosphate (R04035, EC 3.6.1.31). Catalysed by phosphoribosyl-ATP pyrophosphohydrolase / phosphoribosyl-AMP cyclohydrolase / histidinol dehydrogenase: MBM_03520.
(3) Phosphoribosyl-AMP <=> 5-(5-Phospho-D-ribosylaminoformimino)-1-(5-phosphoribosyl)-imidazole-4-carboxamide. Phosphoribosyl-AMP + H2O <=> 5-(5-Phospho-D-ribosylaminoformimino)-1-(5-phosphoribosyl)-imidazole-4-carboxamide (R04037, EC 3.5.4.19). Catalysed by phosphoribosyl-ATP pyrophosphohydrolase / phosphoribosyl-AMP cyclohydrolase / histidinol dehydrogenase: MBM_03520.
(4) 5-(5-Phospho-D-ribosylaminoformimino)-1-(5-phosphoribosyl)-imidazole-4-carboxamide <=> N-(5'-Phospho-D-1'-ribulosylformimino)-5-amino-1-(5''-phospho-D-ribosyl)-4-imidazolecarboxamide (R04640, EC 5.3.1.16). Catalysed by phosphoribosylformimino-5-aminoimidazole carboxamide ribotide isomerase: MBM_08768.
(5) N-(5'-Phospho-D-1'-ribulosylformimino)-5-amino-1-(5''-phospho-D-ribosyl)-4-imidazolecarboxamide <=> D-erythro-1-(Imidazol-4-yl)glycerol 3-phosphate. N-(5'-Phospho-D-1'-ribulosylformimino)-5-amino-1-(5''-phospho-D-ribosyl)-4-imidazolecarboxamide + L-Glutamine <=> D-erythro-1-(Imidazol-4-yl)glycerol 3-phosphate + 1-(5'-Phosphoribosyl)-5-amino-4-imidazolecarboxamide + L-Glutamate (R04558, EC 4.3.2.10). Catalysed by imidazole glycerol-phosphate synthase: MBM_08882.
(6) D-erythro-1-(Imidazol-4-yl)glycerol 3-phosphate <=> 3-(Imidazol-4-yl)-2-oxopropyl phosphate. D-erythro-1-(Imidazol-4-yl)glycerol 3-phosphate <=> 3-(Imidazol-4-yl)-2-oxopropyl phosphate + H2O (R03457, EC 4.2.1.19). Catalysed by imidazoleglycerol-phosphate dehydratase: MBM_05313.
(7) 3-(Imidazol-4-yl)-2-oxopropyl phosphate <=> L-Histidinol phosphate. L-Histidinol phosphate + 2-Oxoglutarate <=> 3-(Imidazol-4-yl)-2-oxopropyl phosphate + L-Glutamate (R03243, EC 2.6.1.9). Catalysed by histidinol-phosphate aminotransferase: MBM_01616.
(8) L-Histidinol phosphate <=> L-Histidinol. Reaction R03013. No gene is listed for this step.
(9) L-Histidinol <=> L-Histidinal. L-Histidinol + NAD+ <=> L-Histidinal + NADH + H+ (R03012, EC 1.1.1.23). Catalysed by phosphoribosyl-ATP pyrophosphohydrolase / phosphoribosyl-AMP cyclohydrolase / histidinol dehydrogenase: MBM_03520.
(10) L-Histidinal <=> L-Histidine. L-Histidinal + H2O + NAD+ <=> L-Histidine + NADH + H+ (R01163, EC 1.1.1.23). Catalysed by phosphoribosyl-ATP pyrophosphohydrolase / phosphoribosyl-AMP cyclohydrolase / histidinol dehydrogenase: MBM_03520.

Reaction sequence 64:
(1) 1-Phosphatidyl-D-myo-inositol <=> (GlcNAc)1 (Ino-P)1. UDP-N-acetyl-D-glucosamine + 1-Phosphatidyl-D-myo-inositol <=> UDP + G00143 (R05916, EC 2.4.1.198). Catalysed by phosphatidylinositol N-acetylglucosaminyltransferase subunit A: MBM_02758; phosphatidylinositol N-acetylglucosaminyltransferase subunit H: MBM_04088; phosphatidylinositol N-acetylglucosaminyltransferase subunit C: MBM_04498; phosphatidylinositol N-acetylglucosaminyltransferase subunit Q: MBM_06850; phosphatidylinositol N-acetylglucosaminyltransferase subunit P: MBM_05448; dolichol phosphate-mannose biosynthesis regulatory protein: MBM_02135.
(2) (GlcNAc)1 (Ino-P)1 <=> (GlcN)1 (Ino-P)1. G00143 + H2O <=> G00144 + Acetate (R05917, EC 3.5.1.89). Catalysed by N-acetylglucosaminylphosphatidylinositol deacetylase: MBM_03823.
(3) (GlcN)1 (Ino-P)1 <=> (GlcN)1 (Ino(acyl)-P)1. G00144 + Palmitoyl-CoA <=> G00145 + CoA (R05918, EC 2.3.-.-). Catalysed by glucosaminylphosphatidylinositol acyltransferase: MBM_06979.
(4) (GlcN)1 (Ino(acyl)-P)1 <=> (GlcN)1 (Ino(acyl)-P)1 (Man)1. Dolichyl phosphate D-mannose + G00145 <=> Dolichyl phosphate + G00146 (R05919, EC 2.4.1.-). Catalysed by GPI mannosyltransferase 1 subunit M: MBM_09230.
(5) (GlcN)1 (Ino(acyl)-P)1 (Man)1 <=> (GlcN)1 (Ino(acyl)-P)1 (Man)2. G00146 + Dolichyl phosphate D-mannose <=> G13128 + Dolichyl phosphate (R12350, EC 2.4.1.-). Catalysed by GPI mannosyltransferase 2: MBM_01856.
(6) (GlcN)1 (Ino(acyl)-P)1 (Man)2 <=> (GlcN)1 (Ino(acyl)-P)1 (Man)2 (EtN)1 (P)1. G13128 + Phosphatidylethanolamine <=> G00148 + 1,2-Diacyl-sn-glycerol (R12351, EC 2.7.-.-). Catalysed by GPI ethanolamine phosphate transferase 1: MBM_01729.
(7) (GlcN)1 (Ino(acyl)-P)1 (Man)2 (EtN)1 (P)1 <=> (GlcN)1 (Ino(acyl)-P)1 (Man)3 (EtN)1 (P)1. Dolichyl phosphate D-mannose + G00148 <=> Dolichyl phosphate + G00149 (R05922, EC 2.4.1.-). Catalysed by GPI mannosyltransferase 3: MBM_07707.
(8) (GlcN)1 (Ino(acyl)-P)1 (Man)3 (EtN)1 (P)1 <=> (GlcN)1 (Ino(acyl)-P)1 (Man)3 (EtN)2 (P)2. Phosphatidylethanolamine + G00149 <=> 1,2-Diacyl-sn-glycerol + G13044 (R08107, EC 2.7.-.-). Catalysed by GPI ethanolamine phosphate transferase 2/3 subunit F: MBM_00475; GPI ethanolamine phosphate transferase 3 subunit O: MBM_03220.
(9) (GlcN)1 (Ino(acyl)-P)1 (Man)3 (EtN)2 (P)2 <=> (GlcN)1 (Ino(acyl)-P)1 (Man)3 (EtN)3 (P)3. Phosphatidylethanolamine + G13044 <=> 1,2-Diacyl-sn-glycerol + G13152 (R12702, EC 2.7.-.-). Catalysed by GPI ethanolamine phosphate transferase 2/3 subunit F: MBM_00475; ethanolamine phosphate transferase 2 subunit G: MBM_08276.

Reaction sequence 65 (genes listed for only part of it):
(1) L-Glutamate <=> L-Glutamyl-tRNA(Glu). tRNA(Glu) + L-Glutamate + ATP <=> L-Glutamyl-tRNA(Glu) + Diphosphate + AMP (R05578, EC 6.1.1.17). Catalysed by glutamyl-tRNA synthetase: MBM_01866, MBM_02106.
(2) L-Glutamyl-tRNA(Glu) <=> (S)-4-Amino-5-oxopentanoate. Reaction R04109. No gene is listed for this step.
(3) (S)-4-Amino-5-oxopentanoate <=> 5-Aminolevulinate. 5-Aminolevulinate <=> (S)-4-Amino-5-oxopentanoate (R02272, EC 5.4.3.8). Catalysed by glutamate-1-semialdehyde 2,1-aminomutase: MBM_08938.
(4) 5-Aminolevulinate <=> Porphobilinogen. Reaction R00036 (MBM_05028), as in step 2 of reaction sequence 14.
(5) Porphobilinogen <=> Hydroxymethylbilane. Reaction R00084 (MBM_01825), as in step 3 of reaction sequence 14.
(6) Hydroxymethylbilane <=> Uroporphyrinogen III. Reaction R03165 (MBM_06747), as in step 4 of reaction sequence 14.
(7) Uroporphyrinogen III <=> Coproporphyrinogen III. Reaction R03197 (MBM_04898), as in step 5 of reaction sequence 14.
(8) Coproporphyrinogen III <=> Protoporphyrinogen IX. Reaction R03220 (MBM_02288), as in step 6 of reaction sequence 14.
(9) Protoporphyrinogen IX <=> Protoporphyrin. Reaction R03222 (MBM_09281), as in step 7 of reaction sequence 14.
(10) Protoporphyrin <=> Heme. Reaction R00310 (MBM_07848), as in step 8 of reaction sequence 14.

Reaction sequence 66 (genes listed for only part of it):
(1) AMP <=> IMP. AMP + H2O <=> IMP + Ammonia (R00181, EC 3.5.4.6). Catalysed by AMP deaminase: MBM_04346.
(2) IMP <=> Inosine. IMP + H2O <=> Inosine + Orthophosphate (R01126, EC 3.1.3.5, 3.1.3.99, 3.1.3.-). Catalysed by 5'-nucleotidase: MBM_05161; IMP and pyridine-specific 5'-nucleotidase: MBM_07528.
(3) From the substrate of step 1: AMP <=> Adenosine. AMP + H2O <=> Adenosine + Orthophosphate (R00183, EC 3.1.3.5). Catalysed by 5'-nucleotidase: MBM_05161.
(4) Adenosine <=> Inosine. Adenosine + H2O <=> Inosine + Ammonia (R01560, EC 3.5.4.4). Catalysed by adenosine deaminase CECR1: MBM_01052, MBM_05714, MBM_09982.
(5) Inosine <=> Hypoxanthine. Reaction R01863. No gene is listed for this step.
(6) Hypoxanthine <=> Xanthine. Hypoxanthine + NAD+ + H2O <=> Xanthine + NADH + H+ (R01768, EC 1.17.1.4). Catalysed by xanthine dehydrogenase/oxidase: MBM_00517. Alternatively: Hypoxanthine + Oxygen + H2O <=> Xanthine + Hydrogen peroxide (R01769, EC 1.17.3.2). Catalysed by xanthine dehydrogenase/oxidase: MBM_00517.
(7) Xanthine <=> Urate. Xanthine + NAD+ + H2O <=> Urate + NADH + H+ (R02103, EC 1.17.1.4). Catalysed by xanthine dehydrogenase/oxidase: MBM_00517. Alternatively: Xanthine + H2O + Oxygen <=> Urate + Hydrogen peroxide (R02107, EC 1.17.3.2). Catalysed by xanthine dehydrogenase/oxidase: MBM_00517.

Reaction sequence 67 (genes listed for only part of it):
(1) D-Ribulose 1,5-bisphosphate <=> 2-Phosphoglycolate + 3-Phospho-D-glycerate. Reaction R03140. No gene is listed for this step.
(2) 2-Phosphoglycolate <=> Glycolate. Reaction R01334. No gene is listed for this step.
(3) Glycolate + Oxygen <=> Glyoxylate + Hydrogen peroxide. Reaction R00475. No gene is listed for this step.
(4) Hydrogen peroxide => Oxygen. 2 Hydrogen peroxide <=> Oxygen + 2 H2O (R00009, EC 1.11.1.6). Catalysed by catalase: MBM_01927, MBM_04116.
(5) From the product of step 3: Glyoxylate + L-Glutamate <=> 2-Oxoglutarate + Glycine. Glycine + 2-Oxoglutarate <=> Glyoxylate + L-Glutamate (R00372, EC 2.6.1.44). Catalysed by alanine-glyoxylate transaminase / serine-glyoxylate transaminase / serine-pyruvate transaminase: MBM_00466.
Alternative to step 5: Glyoxylate <=> Glycine. L-Alanine + Glyoxylate <=> Pyruvate + Glycine (R00369, EC 2.6.1.44). Catalysed by alanine-glyoxylate transaminase / serine-glyoxylate transaminase / serine-pyruvate transaminase: MBM_00466.
(6) Glycine <=> L-Serine. 5,10-Methylenetetrahydrofolate + Glycine + H2O <=> Tetrahydrofolate + L-Serine (R00945, EC 2.1.2.1). Catalysed by glycine hydroxymethyltransferase: MBM_06806, MBM_08091.
(7) L-Serine + Glyoxylate <=> Hydroxypyruvate + Glycine (R00588, EC 2.6.1.45). Catalysed by alanine-glyoxylate transaminase / serine-glyoxylate transaminase / serine-pyruvate transaminase: MBM_00466.
(8) Hydroxypyruvate <=> D-Glycerate. D-Glycerate + NAD+ <=> Hydroxypyruvate + NADH + H+ (R01388, EC 1.1.1.26). Catalysed by glyoxylate reductase: MBM_04970, MBM_05783.
(9) D-Glycerate <=> 3-Phospho-D-glycerate. ATP + D-Glycerate <=> ADP + 3-Phospho-D-glycerate (R01514, EC 2.7.1.31). Catalysed by D-glycerate 3-kinase: MBM_01705.
(10) From the product of step 7: Glycine <=> Ammonia. Reaction R01221 (MBM_07599, MBM_06865, MBM_05959, MBM_01826), as in step 4 of reaction sequence 32.

Reaction sequence 68 (genes listed for only part of it):
(1) L-Glutamyl-tRNA(Glu) <=> (S)-4-Amino-5-oxopentanoate. Reaction R04109. No gene is listed for this step.
(2) (S)-4-Amino-5-oxopentanoate <=> 5-Aminolevulinate. Reaction R02272 (MBM_08938), as in step 3 of reaction sequence 65.
(3) 5-Aminolevulinate <=> Porphobilinogen. Reaction R00036 (MBM_05028), as in step 2 of reaction sequence 14.
(4) Porphobilinogen <=> Hydroxymethylbilane. Reaction R00084 (MBM_01825), as in step 3 of reaction sequence 14.
(5) Hydroxymethylbilane <=> Uroporphyrinogen III. Reaction R03165 (MBM_06747), as in step 4 of reaction sequence 14.
(6) Uroporphyrinogen III <=> Precorrin 2. 2 S-Adenosyl-L-methionine + Uroporphyrinogen III <=> 2 S-Adenosyl-L-homocysteine + Precorrin 2 (R03194, EC 2.1.1.107). Catalysed by uroporphyrin-III C-methyltransferase: MBM_09829.
(7) Precorrin 2 <=> Sirohydrochlorin. Precorrin 2 + NAD+ <=> Sirohydrochlorin + NADH + H+ (R03947, EC 1.3.1.76). Catalysed by precorrin-2 dehydrogenase / sirohydrochlorin ferrochelatase: MBM_00710.
(8) Sirohydrochlorin <=> Siroheme. Siroheme + 2 H+ <=> Fe2+ + Sirohydrochlorin (R02864, EC 4.99.1.4). Catalysed by precorrin-2 dehydrogenase / sirohydrochlorin ferrochelatase: MBM_00710.

Reaction sequence 69 (genes listed for only part of it):
(1) L-Glutamyl-tRNA(Glu) <=> (S)-4-Amino-5-oxopentanoate. Reaction R04109. No gene is listed for this step.
(2) (S)-4-Amino-5-oxopentanoate <=> 5-Aminolevulinate. Reaction R02272 (MBM_08938), as in step 3 of reaction sequence 65.
(3) 5-Aminolevulinate <=> Porphobilinogen. Reaction R00036 (MBM_05028), as in step 2 of reaction sequence 14.
(4) Porphobilinogen <=> Hydroxymethylbilane. Reaction R00084 (MBM_01825), as in step 3 of reaction sequence 14.
(5) Hydroxymethylbilane <=> Uroporphyrinogen III. Reaction R03165 (MBM_06747), as in step 4 of reaction sequence 14.
(6) Uroporphyrinogen III <=> Coproporphyrinogen III. Reaction R03197 (MBM_04898), as in step 5 of reaction sequence 14.
(7) Coproporphyrinogen III <=> Coproporphyrin III. Coproporphyrinogen III + 3 Oxygen <=> Coproporphyrin III + 3 Hydrogen peroxide (R04178, EC 1.3.3.15). Catalysed by protoporphyrinogen/coproporphyrinogen III oxidase: MBM_09281.
(8) Coproporphyrin III <=> Fe-coproporphyrin III. Fe-coproporphyrin III + 2 H+ <=> Coproporphyrin III + Fe2+ (R11329, EC 4.99.1.9). Catalysed by protoporphyrin/coproporphyrin ferrochelatase: MBM_07848.
(9) Fe-coproporphyrin III <=> Heme. Reaction R11522. No gene is listed for this step.

Reaction sequence 70 (genes listed for only part of it):
(1) L-Tryptophan <=> L-Formylkynurenine. L-Tryptophan + Oxygen <=> L-Formylkynurenine (R00678, EC 1.13.11.52). Catalysed by indoleamine 2,3-dioxygenase: MBM_00447, MBM_04791, MBM_09099.
(2) L-Formylkynurenine <=> L-Kynurenine. Reaction R01959. No gene is listed for this step.
(3) L-Kynurenine <=> 3-Hydroxy-L-kynurenine. L-Kynurenine + Oxygen + NADPH + H+ <=> 3-Hydroxy-L-kynurenine + NADP+ + H2O (R01960, EC 1.14.13.9). Catalysed by kynurenine 3-monooxygenase: MBM_00942.
(4) 3-Hydroxy-L-kynurenine <=> 3-Hydroxyanthranilate. 3-Hydroxy-L-kynurenine + H2O <=> 3-Hydroxyanthranilate + L-Alanine (R02668, EC 3.7.1.3). Catalysed by kynureninase: MBM_04792, MBM_07110.
(5) 3-Hydroxyanthranilate <=> 2-Amino-3-carboxymuconate semialdehyde. 3-Hydroxyanthranilate + Oxygen <=> 2-Amino-3-carboxymuconate semialdehyde (R02665, EC 1.13.11.6). Catalysed by 3-hydroxyanthranilate 3,4-dioxygenase: MBM_04804.
(6) 2-Amino-3-carboxymuconate semialdehyde <=> Quinolinate. Quinolinate + H2O <=> 2-Amino-3-carboxymuconate semialdehyde (R04293). Non-enzymatic.
(7) Quinolinate <=> Nicotinate D-ribonucleotide. Nicotinate D-ribonucleotide + Diphosphate + CO2 <=> Quinolinate + 5-Phospho-alpha-D-ribose 1-diphosphate (R03348, EC 2.4.2.19). Catalysed by nicotinate-nucleotide pyrophosphorylase (carboxylating): MBM_05334.
(8) Nicotinate D-ribonucleotide <=> Deamino-NAD+. ATP + Nicotinate D-ribonucleotide <=> Diphosphate + Deamino-NAD+ (R03005, EC 2.7.7.1). Catalysed by nicotinamide-nucleotide adenylyltransferase: MBM_07878.
(9) Deamino-NAD+ <=> NAD+. ATP + Deamino-NAD+ + L-Glutamine + H2O <=> AMP + Diphosphate + NAD+ + L-Glutamate (R00257, EC 6.3.5.1). Catalysed by NAD+ synthase (glutamine-hydrolysing): MBM_08840.

Reaction sequence 71:
(1) L-Glutamine <=> Carbamoyl phosphate. 2 ATP + L-Glutamine + HCO3- + H2O <=> 2 ADP + Orthophosphate + L-Glutamate + Carbamoyl phosphate (R00575, EC 6.3.5.5). Catalysed by carbamoyl-phosphate synthase large subunit: MBM_01402; carbamoyl-phosphate synthase small subunit: MBM_05251; carbamoyl-phosphate synthase / aspartate carbamoyltransferase: MBM_04336.
(2) Carbamoyl phosphate <=> N-Carbamoyl-L-aspartate. Carbamoyl phosphate + L-Aspartate <=> Orthophosphate + N-Carbamoyl-L-aspartate (R01397, EC 2.1.3.2). Catalysed by carbamoyl-phosphate synthase / aspartate carbamoyltransferase: MBM_04336.
(3) N-Carbamoyl-L-aspartate <=> (S)-Dihydroorotate. (S)-Dihydroorotate + H2O <=> N-Carbamoyl-L-aspartate (R01993, EC 3.5.2.3). Catalysed by dihydroorotase: MBM_00885.
(4) (S)-Dihydroorotate <=> Orotate. (S)-Dihydroorotate + Quinone <=> Orotate + Hydroquinone (R01868, EC 1.3.5.2). Catalysed by dihydroorotate dehydrogenase: MBM_05355.
(5) Orotate + 5-Phospho-alpha-D-ribose 1-diphosphate <=> Orotidine 5'-phosphate. Orotidine 5'-phosphate + Diphosphate <=> Orotate + 5-Phospho-alpha-D-ribose 1-diphosphate (R01870, EC 2.4.2.10). Catalysed by orotate phosphoribosyltransferase: MBM_01687; uridine monophosphate synthetase: MBM_01766.

The pathway described above: Metabolic pathways - Drepanopeziza brunnea
KEGG pathway mbe01100
